# Metabolic pathways - Chryseobacterium lactis (part 2 of 6)
KEGG pathway clac01100
Organism: Chryseobacterium lactis (Prokaryotes > Bacteria > Bacteroidota > Chryseobacterium)
Genes are placed on KEGG's reference pathway by orthology. The organism may not use every step.

[Gluconeogenesis, oxaloacetate => fructose-6P (module M00003, complete in this genome)]
5. 3-Phospho-D-glyceroyl phosphate <=> D-Glyceraldehyde 3-phosphate. Reaction R01061 (gap, EG342_04495), as in step 6 of module M00001. Alternatively: Reaction R01063 (EG342_04495), as in step 6 of module M00001.
6. D-Glyceraldehyde 3-phosphate <=> Glycerone phosphate. Reaction R01015 (EG342_13355), as in step 5 of module M00001.
7. Glycerone phosphate + D-Glyceraldehyde 3-phosphate <=> D-Fructose 1,6-bisphosphate. Reaction R01068 (fbaA, EG342_09320, EG342_04505), as in step 4 of module M00001.
8. D-Fructose 1,6-bisphosphate <=> D-Fructose 6-phosphate. D-Fructose 1,6-bisphosphate + H2O <=> D-Fructose 6-phosphate + Orthophosphate (R00762, EC 3.1.3.11). Catalysed by fructose-1,6-bisphosphatase I: EG342_23945.

[Deoxyribonucleotide biosynthesis, ADP/GDP/CDP/UDP => dATP/dGTP/dCTP/dUTP (module M00053, complete in this genome)]
1. ADP <=> dADP. dADP + Thioredoxin disulfide + H2O <=> Thioredoxin + ADP (R02017, EC 1.17.4.1). Catalysed by ribonucleoside-diphosphate reductase alpha chain: EG342_00165; ribonucleoside-diphosphate reductase beta chain: EG342_00150.
2. dADP <=> dATP. ATP + dADP <=> ADP + dATP (R01137, EC 2.7.4.6). Catalysed by nucleoside-diphosphate kinase: EG342_16150.
3. New starting compound: GDP <=> dGDP. dGDP + Thioredoxin disulfide + H2O <=> GDP + Thioredoxin (R02019, EC 1.17.4.1). Catalysed by ribonucleoside-diphosphate reductase alpha chain: EG342_00165; ribonucleoside-diphosphate reductase beta chain: EG342_00150.
4. dGDP <=> dGTP. ATP + dGDP <=> ADP + dGTP (R01857, EC 2.7.4.6). Catalysed by nucleoside-diphosphate kinase: EG342_16150.
5. New starting compound: CDP <=> dCDP. dCDP + Thioredoxin disulfide + H2O <=> Thioredoxin + CDP (R02024, EC 1.17.4.1). Catalysed by ribonucleoside-diphosphate reductase alpha chain: EG342_00165; ribonucleoside-diphosphate reductase beta chain: EG342_00150.
6. dCDP <=> dCTP. ATP + dCDP <=> ADP + dCTP (R02326, EC 2.7.4.6). Catalysed by nucleoside-diphosphate kinase: EG342_16150.
7. New starting compound: UDP <=> dUDP. dUDP + Thioredoxin disulfide + H2O <=> Thioredoxin + UDP (R02018, EC 1.17.4.1). Catalysed by ribonucleoside-diphosphate reductase alpha chain: EG342_00165; ribonucleoside-diphosphate reductase beta chain: EG342_00150.
8. dUDP <=> dUTP. ATP + dUDP <=> ADP + dUTP (R02331, EC 2.7.4.6). Catalysed by nucleoside-diphosphate kinase: EG342_16150.

[Siroheme biosynthesis, glutamyl-tRNA => siroheme (module M00846, complete in this genome)]
1. L-Glutamyl-tRNA(Glu) <=> (S)-4-Amino-5-oxopentanoate. L-Glutamyl-tRNA(Glu) + NADPH + H+ <=> (S)-4-Amino-5-oxopentanoate + tRNA(Glu) + NADP+ (R04109, EC 1.2.1.70). Catalysed by glutamyl-tRNA reductase: hemA (EG342_06360).
2. (S)-4-Amino-5-oxopentanoate <=> 5-Aminolevulinate. 5-Aminolevulinate <=> (S)-4-Amino-5-oxopentanoate (R02272, EC 5.4.3.8). Catalysed by glutamate-1-semialdehyde 2,1-aminomutase: hemL (EG342_24360).
3. 5-Aminolevulinate <=> Porphobilinogen. 2 5-Aminolevulinate <=> Porphobilinogen + 2 H2O (R00036, EC 4.2.1.24). Catalysed by porphobilinogen synthase: hemB (EG342_25100).
4. Porphobilinogen <=> Hydroxymethylbilane. 4 Porphobilinogen + H2O <=> Hydroxymethylbilane + 4 Ammonia (R00084, EC 2.5.1.61). Catalysed by hydroxymethylbilane synthase: EG342_06355.
5. Hydroxymethylbilane <=> Uroporphyrinogen III. Hydroxymethylbilane <=> Uroporphyrinogen III + H2O (R03165, EC 4.2.1.75). Catalysed by uroporphyrinogen-III synthase: EG342_06350, EG342_06715.
6. Uroporphyrinogen III <=> Precorrin 2. 2 S-Adenosyl-L-methionine + Uroporphyrinogen III <=> 2 S-Adenosyl-L-homocysteine + Precorrin 2 (R03194, EC 2.1.1.107). Catalysed by uroporphyrin-III C-methyltransferase / precorrin-2 dehydrogenase / sirohydrochlorin ferrochelatase: cobA (EG342_18140).
7. Precorrin 2 <=> Sirohydrochlorin. Precorrin 2 + NAD+ <=> Sirohydrochlorin + NADH + H+ (R03947, EC 1.3.1.76). Catalysed by uroporphyrin-III C-methyltransferase / precorrin-2 dehydrogenase / sirohydrochlorin ferrochelatase: cobA.
8. Sirohydrochlorin <=> Siroheme. Siroheme + 2 H+ <=> Fe2+ + Sirohydrochlorin (R02864, EC 4.99.1.4). Catalysed by uroporphyrin-III C-methyltransferase / precorrin-2 dehydrogenase / sirohydrochlorin ferrochelatase: cobA.

[Methylcitrate cycle (module M00982, complete in this genome)]
1. Oxaloacetate + Propanoyl-CoA <=> 2-Methylcitrate. 2-Methylcitrate + CoA <=> Propanoyl-CoA + Oxaloacetate + H2O (R00931, EC 2.3.3.5). Catalysed by 2-methylcitrate synthase: EG342_18285.
2. 2-Methylcitrate <=> 2-Methyl-trans-aconitate. Reaction R11263. No gene is listed for this step.
3. 2-Methyl-trans-aconitate <=> (Z)-But-2-ene-1,2,3-tricarboxylate. Reaction R11264. No gene is listed for this step.
- Alternative to steps 2-3: 2-Methylcitrate <=> (Z)-But-2-ene-1,2,3-tricarboxylate. 2-Methylcitrate <=> (Z)-But-2-ene-1,2,3-tricarboxylate + H2O (R04424, EC 4.2.1.79). Catalysed by 2-methylcitrate dehydratase: EG342_18290.
4. (Z)-But-2-ene-1,2,3-tricarboxylate <=> (2S,3R)-3-Hydroxybutane-1,2,3-tricarboxylate. (2S,3R)-3-Hydroxybutane-1,2,3-tricarboxylate <=> (Z)-But-2-ene-1,2,3-tricarboxylate + H2O (R04425, EC 4.2.1.99). Catalysed by aconitate hydratase 2 / 2-methylisocitrate dehydratase: EG342_03815; aconitate hydratase A / 2-methylisocitrate dehydratase: EG342_03820.
5. (2S,3R)-3-Hydroxybutane-1,2,3-tricarboxylate <=> Succinate. (2S,3R)-3-Hydroxybutane-1,2,3-tricarboxylate <=> Pyruvate + Succinate (R00409, EC 4.1.3.30). Catalysed by isocitrate/methylisocitrate lyase: aceA (EG342_00815); methylisocitrate lyase: EG342_18280.
6. Succinate <=> Fumarate. Reaction R02164 (EG342_02625, EG342_24740, EG342_02620, EG342_24745, EG342_02630, EG342_24735), as in step 8 of module M00009.
7. Fumarate <=> (S)-Malate. Reaction R01082 (EG342_04200, fumC), as in step 9 of module M00009.
8. (S)-Malate <=> Oxaloacetate. Reaction R00342 (EG342_24705), as in step 10 of module M00009. Alternatively: Reaction R00361 (mqo), as in step 10 of module M00009.

[Tryptophan biosynthesis, chorismate => tryptophan (module M00023, complete in this genome)]
1. Chorismate <=> Anthranilate. Chorismate + Ammonia <=> Anthranilate + Pyruvate + H2O (R00985, EC 4.1.3.27). Catalysed by anthranilate synthase component I: EG342_14165; anthranilate synthase component II: EG342_14160. Alternatively: Chorismate + L-Glutamine <=> Anthranilate + Pyruvate + L-Glutamate (R00986, EC 4.1.3.27). Catalysed by anthranilate synthase component I: EG342_14165; anthranilate synthase component II: EG342_14160.
2. Anthranilate <=> N-(5-Phospho-D-ribosyl)anthranilate. N-(5-Phospho-D-ribosyl)anthranilate + Diphosphate <=> Anthranilate + 5-Phospho-alpha-D-ribose 1-diphosphate (R01073, EC 2.4.2.18). Catalysed by anthranilate phosphoribosyltransferase: trpD (EG342_14155).
3. N-(5-Phospho-D-ribosyl)anthranilate <=> 1-(2-Carboxyphenylamino)-1-deoxy-D-ribulose 5-phosphate (R03509, EC 5.3.1.24). Catalysed by phosphoribosylanthranilate isomerase: EG342_14145.
4. 1-(2-Carboxyphenylamino)-1-deoxy-D-ribulose 5-phosphate <=> Indoleglycerol phosphate. 1-(2-Carboxyphenylamino)-1-deoxy-D-ribulose 5-phosphate <=> Indoleglycerol phosphate + CO2 + H2O (R03508, EC 4.1.1.48). Catalysed by indole-3-glycerol phosphate synthase: trpC (EG342_14150).
5. Indoleglycerol phosphate <=> L-Tryptophan. L-Serine + Indoleglycerol phosphate <=> L-Tryptophan + D-Glyceraldehyde 3-phosphate + H2O (R02722, EC 4.2.1.20). Catalysed by tryptophan synthase alpha chain: EG342_14125; tryptophan synthase beta chain: trpB (EG342_14130).

[Glyoxylate cycle (module M00012, complete in this genome)]
1. Acetyl-CoA + Oxaloacetate <=> Citrate. Reaction R00351 (EG342_08080, EG342_18285), as in step 1 of module M00009.
2. Citrate <=> cis-Aconitate. Reaction R01325 (EG342_03815, EG342_03820), as in step 2 of module M00009.
3. cis-Aconitate <=> Isocitrate. Reaction R01900 (EG342_03815, EG342_03820), as in step 2 of module M00009.
4. Isocitrate <=> Glyoxylate. Isocitrate <=> Succinate + Glyoxylate (R00479, EC 4.1.3.1). Catalysed by isocitrate/methylisocitrate lyase: aceA.
5. Acetyl-CoA + Glyoxylate <=> (S)-Malate. (S)-Malate + CoA <=> Acetyl-CoA + H2O + Glyoxylate (R00472, EC 2.3.3.9). Catalysed by malate synthase: aceB (EG342_00820).
6. (S)-Malate <=> Oxaloacetate. Reaction R00342 (EG342_24705), as in step 10 of module M00009.

[Threonine biosynthesis, aspartate => homoserine => threonine (module M00018, complete in this genome)]
1. L-Aspartate <=> 4-Phospho-L-aspartate. ATP + L-Aspartate <=> ADP + 4-Phospho-L-aspartate (R00480, EC 2.7.2.4). Catalysed by aspartate kinase: EG342_23950; bifunctional aspartokinase / homoserine dehydrogenase 1: EG342_01275, EG342_08280.
2. 4-Phospho-L-aspartate <=> L-Aspartate 4-semialdehyde. L-Aspartate 4-semialdehyde + Orthophosphate + NADP+ <=> 4-Phospho-L-aspartate + NADPH + H+ (R02291, EC 1.2.1.11). Catalysed by aspartate-semialdehyde dehydrogenase: EG342_06945.
3. L-Aspartate 4-semialdehyde <=> L-Homoserine. L-Homoserine + NAD+ <=> L-Aspartate 4-semialdehyde + NADH + H+ (R01773, EC 1.1.1.3). Catalysed by bifunctional aspartokinase / homoserine dehydrogenase 1: EG342_01275, EG342_08280. Alternatively: L-Homoserine + NADP+ <=> L-Aspartate 4-semialdehyde + NADPH + H+ (R01775, EC 1.1.1.3). Catalysed by bifunctional aspartokinase / homoserine dehydrogenase 1: EG342_01275, EG342_08280.
4. L-Homoserine <=> O-Phospho-L-homoserine. ATP + L-Homoserine <=> ADP + O-Phospho-L-homoserine (R01771, EC 2.7.1.39). Catalysed by homoserine kinase: EG342_01280.
5. O-Phospho-L-homoserine <=> L-Threonine. O-Phospho-L-homoserine + H2O <=> L-Threonine + Orthophosphate (R01466, EC 4.2.3.1). Catalysed by threonine synthase: EG342_01285.

[Guanine ribonucleotide biosynthesis, IMP => GDP,GTP (module M00050, complete in this genome)]
1. IMP <=> Xanthosine 5'-phosphate. IMP + NAD+ + H2O <=> Xanthosine 5'-phosphate + NADH + H+ (R01130, EC 1.1.1.205). Catalysed by IMP dehydrogenase: guaB (EG342_03155).
2. Xanthosine 5'-phosphate <=> GMP. ATP + Xanthosine 5'-phosphate + Ammonia <=> AMP + Diphosphate + GMP (R01230, EC 6.3.5.2). Catalysed by GMP synthase (glutamine-hydrolysing): EG342_14610. Alternatively: ATP + Xanthosine 5'-phosphate + L-Glutamine + H2O <=> AMP + Diphosphate + GMP + L-Glutamate (R01231, EC 6.3.5.2). Catalysed by GMP synthase (glutamine-hydrolysing): EG342_14610.
3. GMP <=> GDP. ATP + GMP <=> ADP + GDP (R00332, EC 2.7.4.8). Catalysed by guanylate kinase: EG342_01255.
4. GDP <=> GTP. ATP + GDP <=> ADP + GTP (R00330, EC 2.7.4.6). Catalysed by nucleoside-diphosphate kinase: EG342_16150.

[Pyrimidine ribonucleotide biosynthesis, UMP => UDP/UTP,CDP/CTP (module M00052, complete in this genome)]
1. UMP <=> UDP. ATP + UMP <=> ADP + UDP (R00158, EC 2.7.4.22). Catalysed by uridylate kinase: EG342_16980.
2. UDP <=> UTP. ATP + UDP <=> ADP + UTP (R00156, EC 2.7.4.6). Catalysed by nucleoside-diphosphate kinase: EG342_16150.
3. UTP <=> CTP. ATP + UTP + Ammonia <=> ADP + Orthophosphate + CTP (R00571, EC 6.3.4.2). Catalysed by CTP synthase: EG342_01790. Alternatively: ATP + UTP + L-Glutamine + H2O <=> ADP + Orthophosphate + CTP + L-Glutamate (R00573, EC 6.3.4.2). Catalysed by CTP synthase: EG342_01790.
4. CTP <=> CDP. ATP + CDP <=> ADP + CTP (R00570, EC 2.7.4.6). Catalysed by nucleoside-diphosphate kinase: EG342_16150.

[NAD biosynthesis, aspartate => quinolinate => NAD (module M00115, complete in this genome)]
1. L-Aspartate <=> Iminoaspartate. L-Aspartate + Oxygen <=> Iminoaspartate + Hydrogen peroxide (R00481, EC 1.4.3.16). Catalysed by L-aspartate oxidase: nadB (EG342_07015).
2. Iminoaspartate <=> Quinolinate. Quinolinate + 2 H2O + Orthophosphate <=> Iminoaspartate + Glycerone phosphate (R04292, EC 2.5.1.72). Catalysed by quinolinate synthase: nadA (EG342_01260).
3. Quinolinate <=> Nicotinate D-ribonucleotide. Nicotinate D-ribonucleotide + Diphosphate + CO2 <=> Quinolinate + 5-Phospho-alpha-D-ribose 1-diphosphate (R03348, EC 2.4.2.19). Catalysed by nicotinate-nucleotide pyrophosphorylase (carboxylating): nadC (EG342_07010).
4. Nicotinate D-ribonucleotide <=> Deamino-NAD+. ATP + Nicotinate D-ribonucleotide <=> Diphosphate + Deamino-NAD+ (R03005, EC 2.7.7.18). Catalysed by nicotinate-nucleotide adenylyltransferase: EG342_08175.
5. Deamino-NAD+ <=> NAD+. ATP + Deamino-NAD+ + Ammonia <=> AMP + Diphosphate + NAD+ (R00189, EC 6.3.1.5). Catalysed by NAD+ synthase: nadE (EG342_24505).

[Pantothenate biosynthesis, valine/L-aspartate => pantothenate (module M00119, complete in this genome)]
1. L-Valine <=> 3-Methyl-2-oxobutanoic acid. Reaction R01214 (ilvE, EG342_16205), as in step 5 of module M00019.
2. 3-Methyl-2-oxobutanoic acid <=> 2-Dehydropantoate. 5,10-Methylenetetrahydrofolate + 3-Methyl-2-oxobutanoic acid + H2O <=> Tetrahydrofolate + 2-Dehydropantoate (R01226, EC 2.1.2.11). Catalysed by 3-methyl-2-oxobutanoate hydroxymethyltransferase: panB (EG342_03895).
3. 2-Dehydropantoate <=> (R)-Pantoate. (R)-Pantoate + NADP+ <=> 2-Dehydropantoate + NADPH + H+ (R02472, EC 1.1.1.169). Catalysed by 2-dehydropantoate 2-reductase: EG342_15575.
4. New starting compound: L-Aspartate <=> beta-Alanine. L-Aspartate <=> beta-Alanine + CO2 (R00489, EC 4.1.1.11). Catalysed by aspartate 1-decarboxylase: EG342_00515.
5. (R)-Pantoate + beta-Alanine <=> Pantothenate. ATP + (R)-Pantoate + beta-Alanine <=> AMP + Diphosphate + Pantothenate (R02473, EC 6.3.2.1). Catalysed by pantoate--beta-alanine ligase: EG342_10770.

[Coenzyme A biosynthesis, pantothenate => CoA (module M00120, complete in this genome)]
1. Pantothenate <=> D-4'-Phosphopantothenate. ATP + Pantothenate <=> ADP + D-4'-Phosphopantothenate (R03018, EC 2.7.1.33). Catalysed by type III pantothenate kinase: EG342_06415.
2. D-4'-Phosphopantothenate <=> (R)-4'-Phosphopantothenoyl-L-cysteine. CTP + D-4'-Phosphopantothenate + L-Cysteine <=> CMP + Diphosphate + (R)-4'-Phosphopantothenoyl-L-cysteine (R04231, EC 6.3.2.5). Catalysed by phosphopantothenoylcysteine decarboxylase / phosphopantothenate---cysteine ligase: coaBC (EG342_04255).
3. (R)-4'-Phosphopantothenoyl-L-cysteine <=> Pantetheine 4'-phosphate. (R)-4'-Phosphopantothenoyl-L-cysteine <=> Pantetheine 4'-phosphate + CO2 (R03269, EC 4.1.1.36). Catalysed by phosphopantothenoylcysteine decarboxylase / phosphopantothenate---cysteine ligase: coaBC.
4. Pantetheine 4'-phosphate <=> Dephospho-CoA. ATP + Pantetheine 4'-phosphate <=> Diphosphate + Dephospho-CoA (R03035, EC 2.7.7.3). Catalysed by pantetheine-phosphate adenylyltransferase: EG342_09240.
5. Dephospho-CoA <=> CoA. ATP + Dephospho-CoA <=> ADP + CoA (R00130, EC 2.7.1.24). Catalysed by dephospho-CoA kinase: EG342_02580.

[Biotin biosynthesis, pimeloyl-ACP/CoA => biotin (module M00123, complete in this genome)]
1. Pimeloyl-[acyl-carrier protein] <=> 8-Amino-7-oxononanoate. Pimeloyl-[acyl-carrier protein] + L-Alanine <=> 8-Amino-7-oxononanoate + Acyl-carrier protein + CO2 (R10124, EC 2.3.1.47). Catalysed by 8-amino-7-oxononanoate synthase: EG342_17870.
2. New starting compound: Pimeloyl-CoA <=> 8-Amino-7-oxononanoate. Pimeloyl-CoA + L-Alanine <=> 8-Amino-7-oxononanoate + CoA + CO2 (R03210, EC 2.3.1.47). Catalysed by 8-amino-7-oxononanoate synthase: EG342_17870.
3. 8-Amino-7-oxononanoate <=> 7,8-Diaminononanoate. S-Adenosyl-L-methionine + 8-Amino-7-oxononanoate <=> S-Adenosyl-4-methylthio-2-oxobutanoate + 7,8-Diaminononanoate (R03231, EC 2.6.1.62). Catalysed by adenosylmethionine---8-amino-7-oxononanoate aminotransferase: bioA (EG342_17885).
4. 7,8-Diaminononanoate <=> Dethiobiotin. ATP + 7,8-Diaminononanoate + CO2 <=> ADP + Orthophosphate + Dethiobiotin (R03182, EC 6.3.3.3). Catalysed by dethiobiotin synthetase: bioD (EG342_17875).
5. Dethiobiotin <=> Biotin. Dethiobiotin + Sulfur donor + 2 S-Adenosyl-L-methionine + 2 e- + 2 H+ <=> Biotin + 2 L-Methionine + 2 5'-Deoxyadenosine (R01078, EC 2.8.1.6). Catalysed by biotin synthase: bioB (EG342_17880).

[Methionine degradation (module M00035, complete in this genome)]
1. L-Methionine <=> S-Adenosyl-L-methionine. Orthophosphate + Diphosphate + S-Adenosyl-L-methionine <=> ATP + L-Methionine + H2O (R00177, EC 2.5.1.6). Catalysed by S-adenosylmethionine synthetase: EG342_03735.
2. S-Adenosyl-L-methionine <=> S-Adenosyl-L-homocysteine. S-Adenosyl-L-methionine + DNA cytosine <=> S-Adenosyl-L-homocysteine + 5-Methylcytosine in DNA (R04858, EC 2.1.1.37). Catalysed by DNA (cytosine-5)-methyltransferase 1: dcm (EG342_10030).
3. S-Adenosyl-L-homocysteine <=> L-Homocysteine. S-Adenosyl-L-homocysteine + H2O <=> Adenosine + L-Homocysteine (R00192, EC 3.13.2.1). Catalysed by adenosylhomocysteinase: EG342_23550.
4. L-Serine + L-Homocysteine <=> L-Cystathionine. L-Serine + L-Homocysteine <=> L-Cystathionine + H2O (R01290, EC 4.2.1.22). Catalysed by cystathionine beta-synthase: EG342_18655, EG342_24215.

[Adenine ribonucleotide biosynthesis, IMP => ADP,ATP (module M00049, complete in this genome)]
1. IMP <=> N6-(1,2-Dicarboxyethyl)-AMP. GTP + IMP + L-Aspartate <=> GDP + Orthophosphate + N6-(1,2-Dicarboxyethyl)-AMP (R01135, EC 6.3.4.4). Catalysed by adenylosuccinate synthase: EG342_02690, EG342_05270, EG342_12590.
2. N6-(1,2-Dicarboxyethyl)-AMP <=> AMP. N6-(1,2-Dicarboxyethyl)-AMP <=> Fumarate + AMP (R01083, EC 4.3.2.2). Catalysed by adenylosuccinate lyase: EG342_21300.
3. AMP <=> ADP. ATP + AMP <=> 2 ADP (R00127, EC 2.7.4.3). Catalysed by adenylate kinase: EG342_12560.
4. ADP <=> ATP. ATP + NDP <=> ADP + Nucleoside triphosphate (R00331, EC 2.7.4.6). Catalysed by nucleoside-diphosphate kinase: EG342_16150.

[Polyamine biosynthesis, arginine => agmatine => putrescine => spermidine (module M00133, complete in this genome)]
1. L-Arginine <=> Agmatine. L-Arginine <=> Agmatine + CO2 (R00566, EC 4.1.1.19). Catalysed by arginine decarboxylase: EG342_25050.
2. Agmatine <=> Putrescine. Agmatine + H2O <=> Putrescine + Urea (R01157, EC 3.5.3.11). Catalysed by agmatinase: speB (EG342_25040).
3. New starting compound: S-Adenosyl-L-methionine <=> S-Adenosylmethioninamine. S-Adenosyl-L-methionine + H+ <=> S-Adenosylmethioninamine + CO2 (R00178, EC 4.1.1.50). Catalysed by S-adenosylmethionine decarboxylase: EG342_08110.
4. S-Adenosylmethioninamine + Putrescine <=> Spermidine. S-Adenosylmethioninamine + Putrescine <=> 5'-Methylthioadenosine + Spermidine (R01920, EC 2.5.1.16). Catalysed by spermidine synthase: EG342_08130.

[CMP-KDO biosynthesis, ribulose-5P => CMP-KDO (module M00063, complete in this genome)]
1. D-Ribulose 5-phosphate <=> D-Arabinose 5-phosphate. D-Arabinose 5-phosphate <=> D-Ribulose 5-phosphate (R01530, EC 5.3.1.13). Catalysed by arabinose-5-phosphate isomerase: EG342_19575.
2. D-Arabinose 5-phosphate <=> 3-Deoxy-D-manno-octulosonate 8-phosphate. 3-Deoxy-D-manno-octulosonate 8-phosphate + Orthophosphate <=> Phosphoenolpyruvate + D-Arabinose 5-phosphate + H2O (R03254, EC 2.5.1.55). Catalysed by 2-dehydro-3-deoxyphosphooctonate aldolase (KDO 8-P synthase): EG342_18635.
3. 3-Deoxy-D-manno-octulosonate 8-phosphate <=> 3-Deoxy-D-manno-octulosonate. 3-Deoxy-D-manno-octulosonate 8-phosphate + H2O <=> 3-Deoxy-D-manno-octulosonate + Orthophosphate (R03350, EC 3.1.3.45). Catalysed by 3-deoxy-D-manno-octulosonate 8-phosphate phosphatase (KDO 8-P phosphatase): EG342_05345.
4. 3-Deoxy-D-manno-octulosonate <=> CMP-3-deoxy-D-manno-octulosonate. CTP + 3-Deoxy-D-manno-octulosonate <=> Diphosphate + CMP-3-deoxy-D-manno-octulosonate (R03351, EC 2.7.7.38). Catalysed by 3-deoxy-manno-octulosonate cytidylyltransferase (CMP-KDO synthetase): kdsB (EG342_18740).

[Histidine degradation, histidine => N-formiminoglutamate => glutamate (module M00045, complete in this genome)]
1. L-Histidine <=> Urocanate. L-Histidine <=> Urocanate + Ammonia (R01168, EC 4.3.1.3). Catalysed by histidine ammonia-lyase: EG342_03635, hutH (EG342_09110).
2. Urocanate <=> 4-Imidazolone-5-propanoate. 4-Imidazolone-5-propanoate <=> Urocanate + H2O (R02914, EC 4.2.1.49). Catalysed by urocanate hydratase: EG342_21175.
3. 4-Imidazolone-5-propanoate <=> N-Formimino-L-glutamate. 4-Imidazolone-5-propanoate + H2O <=> N-Formimino-L-glutamate (R02288, EC 3.5.2.7). Catalysed by imidazolonepropionase: EG342_02560.
4. N-Formimino-L-glutamate <=> N-Formyl-L-glutamate. Reaction R02286. No gene is listed for this step.
5. N-Formyl-L-glutamate <=> L-Glutamate. Reaction R00525. No gene is listed for this step.
- Alternative to steps 4-5: N-Formimino-L-glutamate <=> L-Glutamate. N-Formimino-L-glutamate + H2O <=> L-Glutamate + Formamide (R02285, EC 3.5.3.8). Catalysed by formiminoglutamase: hutG (EG342_02555).

[Glycine cleavage system (module M00621, complete in this genome)]
1. Glycine + Lipoylprotein <=> [Protein]-S8-aminomethyldihydrolipoyllysine + CO2 (R03425, EC 1.4.4.2). Catalysed by glycine cleavage system P protein (glycine dehydrogenase): gcvP (EG342_20915).
2. [Protein]-S8-aminomethyldihydrolipoyllysine + Tetrahydrofolate <=> Dihydrolipoylprotein + 5,10-Methylenetetrahydrofolate + Ammonia (R04125, EC 2.1.2.10). Catalysed by glycine cleavage system T protein (aminomethyltransferase): gcvT (EG342_14375).
3. Dihydrolipoylprotein <=> Lipoylprotein. Dihydrolipoylprotein + NAD+ <=> Lipoylprotein + NADH + H+ (R03815, EC 1.8.1.4). Catalysed by dihydrolipoyl dehydrogenase: lpdA.
4. From the substrate of step 2: Glycine + Tetrahydrofolate <=> Ammonia + 5,10-Methylenetetrahydrofolate. Glycine + Tetrahydrofolate + NAD+ <=> 5,10-Methylenetetrahydrofolate + Ammonia + CO2 + NADH + H+ (R01221, EC 1.4.1.27). Catalysed by glycine cleavage system P protein (glycine dehydrogenase): gcvP; dihydrolipoyl dehydrogenase: lpdA; glycine cleavage system T protein (aminomethyltransferase): gcvT; glycine cleavage system H protein: gcvH (EG342_09025).

[Galactose degradation, Leloir pathway, galactose => alpha-D-glucose-1P (module M00632, complete in this genome)]
1. D-Galactose <=> alpha-D-Galactose (R10619, EC 5.1.3.3). Catalysed by aldose 1-epimerase: EG342_03345.
2. alpha-D-Galactose <=> alpha-D-Galactose 1-phosphate. ATP + alpha-D-Galactose <=> ADP + alpha-D-Galactose 1-phosphate (R01092, EC 2.7.1.6). Catalysed by galactokinase: galK (EG342_03340).
3. alpha-D-Galactose 1-phosphate + UDP-glucose <=> UDP-alpha-D-galactose + D-Glucose 1-phosphate. UDP-glucose + alpha-D-Galactose 1-phosphate <=> D-Glucose 1-phosphate + UDP-alpha-D-galactose (R00955, EC 2.7.7.12). Catalysed by UDPglucose--hexose-1-phosphate uridylyltransferase: EG342_03335.
4. UDP-alpha-D-galactose <=> UDP-glucose. UDP-glucose <=> UDP-alpha-D-galactose (R00291, EC 5.1.3.2). Catalysed by UDP-glucose 4-epimerase: galE (EG342_14705).

[Leucine biosynthesis, 2-oxoisovalerate => 2-oxoisocaproate (module M00432, complete in this genome)]
1. 3-Methyl-2-oxobutanoic acid + Acetyl-CoA <=> alpha-Isopropylmalate. alpha-Isopropylmalate + CoA <=> Acetyl-CoA + 3-Methyl-2-oxobutanoic acid + H2O (R01213, EC 2.3.3.13). Catalysed by 2-isopropylmalate synthase: EG342_17445.
2. alpha-Isopropylmalate => (2R,3S)-3-Isopropylmalate. alpha-Isopropylmalate <=> 2-Isopropylmaleate + H2O (R03968, EC 4.2.1.33). Catalysed by 3-isopropylmalate/(R)-2-methylmalate dehydratase large subunit: leuC (EG342_17450); 3-isopropylmalate/(R)-2-methylmalate dehydratase small subunit: leuD (EG342_17455). Then: (2R,3S)-3-Isopropylmalate <=> 2-Isopropylmaleate + H2O (R04001, EC 4.2.1.33). Catalysed by 3-isopropylmalate/(R)-2-methylmalate dehydratase large subunit: leuC; 3-isopropylmalate/(R)-2-methylmalate dehydratase small subunit: leuD.
3. (2R,3S)-3-Isopropylmalate <=> 4-Methyl-2-oxopentanoate. (2R,3S)-3-Isopropylmalate + NAD+ <=> (2S)-2-Isopropyl-3-oxosuccinate + NADH + H+ (R04426, EC 1.1.1.85). Catalysed by 3-isopropylmalate dehydrogenase: leuB (EG342_17460). Then: 4-Methyl-2-oxopentanoate + CO2 <=> (2S)-2-Isopropyl-3-oxosuccinate (R01652). Non-enzymatic.

[Fatty acid biosynthesis, initiation (module M00082, complete in this genome)]
1. Acetyl-CoA <=> Malonyl-CoA. ATP + Acetyl-CoA + HCO3- <=> ADP + Orthophosphate + Malonyl-CoA (R00742, EC 6.4.1.2). Catalysed by acetyl-CoA carboxylase, biotin carboxylase subunit: accC (EG342_02950); acetyl-CoA carboxylase carboxyl transferase subunit alpha: EG342_02990; acetyl-CoA carboxylase carboxyl transferase subunit beta: accD (EG342_05815); acetyl-CoA carboxylase biotin carboxyl carrier protein: accB (EG342_02945).
2. Malonyl-CoA <=> Malonyl-[acyl-carrier protein]. Malonyl-CoA + Acyl-carrier protein <=> CoA + Malonyl-[acyl-carrier protein] (R01626, EC 2.3.1.39). Catalysed by [acyl-carrier-protein] S-malonyltransferase: fabD (EG342_07390).
3. From the substrate of step 1: Acetyl-CoA <=> Acetyl-[acyl-carrier protein]. Reaction R01624. No gene is listed for this step.
4. Acetyl-[acyl-carrier protein] + Malonyl-[acyl-carrier protein] <=> Acetoacetyl-[acp]. Reaction R04355 (EG342_03625, fabF, EG342_03555, EG342_19450, EG342_19455), as in step 1 of module M00083.
- Alternative to steps 3-4: Acetyl-CoA + Malonyl-[acyl-carrier protein] <=> Acetoacetyl-[acp]. Acetyl-CoA + Malonyl-[acyl-carrier protein] <=> Acetoacetyl-[acp] + CoA + CO2 (R10707, EC 2.3.1.180). Catalysed by 3-oxoacyl-[acyl-carrier-protein] synthase III: EG342_03485, EG342_07170, EG342_14290, EG342_16990, EG342_23360.

[dTDP-L-Rha biosynthesis, Glc-1P => dTDP-L-Rha (module M00793, complete in this genome)]
1. D-Glucose 1-phosphate <=> dTDP-glucose. dTTP + D-Glucose 1-phosphate <=> Diphosphate + dTDP-glucose (R02328, EC 2.7.7.24). Catalysed by glucose-1-phosphate thymidylyltransferase: rfbA (EG342_07330), EG342_08590.
2. dTDP-glucose <=> dTDP-4-oxo-6-deoxy-D-glucose. dTDP-glucose <=> dTDP-4-oxo-6-deoxy-D-glucose + H2O (R06513, EC 4.2.1.46). Catalysed by dTDP-glucose 4,6-dehydratase: rfbB (EG342_07335).
3. dTDP-4-oxo-6-deoxy-D-glucose <=> dTDP-4-dehydro-beta-L-rhamnose (R06514, EC 5.1.3.13). Catalysed by dTDP-4-dehydrorhamnose 3,5-epimerase: rfbC (EG342_25200).
4. dTDP-4-dehydro-beta-L-rhamnose <=> dTDP-L-rhamnose. dTDP-L-rhamnose + NADP+ <=> dTDP-4-dehydro-beta-L-rhamnose + NADPH + H+ (R02777, EC 1.1.1.133). Catalysed by dTDP-4-dehydrorhamnose reductase: rfbD (EG342_03395).

[Lipoic acid biosynthesis, plants and bacteria, octanoyl-ACP => dihydrolipoyl-E2/H (module M00881, complete in this genome)]
1. Octanoyl-[acp] <=> [Lipoyl-carrier protein E2]-N6-octanoyl-L-lysine. Octanoyl-[acp] + Lipoyl-carrier protein E2 <=> [Lipoyl-carrier protein E2]-N6-octanoyl-L-lysine + Acyl-carrier protein (R12427, EC 2.3.1.181). Catalysed by lipoyl(octanoyl) transferase: lipB (EG342_14120).
2. [Lipoyl-carrier protein E2]-N6-octanoyl-L-lysine <=> Enzyme N6-(dihydrolipoyl)lysine. [Lipoyl-carrier protein E2]-N6-octanoyl-L-lysine + [Fe-S] cluster scaffold protein carrying a [4Fe-4S]2+ cluster + 2 S-Adenosyl-L-methionine + 2 Reduced [2Fe-2S] ferredoxin + 8 H+ <=> Enzyme N6-(dihydrolipoyl)lysine + [Fe-S] cluster scaffold protein + 2 Hydrogen sulfide + 4 Fe2+ + 2 L-Methionine + 2 5'-Deoxyadenosine + 2 Oxidized [2Fe-2S] ferredoxin (R12423, EC 2.8.1.8). Catalysed by lipoyl synthase: lipA (EG342_12770).
3. From the substrate of step 1: Octanoyl-[acp] <=> [Glycine cleavage system H]-N6-octanoyl-L-lysine. Octanoyl-[acp] + Glycine cleavage system H <=> [Glycine cleavage system H]-N6-octanoyl-L-lysine + Acyl-carrier protein (R12428, EC 2.3.1.181). Catalysed by lipoyl(octanoyl) transferase: lipB.
4. [Glycine cleavage system H]-N6-octanoyl-L-lysine <=> Dihydrolipoylprotein. [Glycine cleavage system H]-N6-octanoyl-L-lysine + [Fe-S] cluster scaffold protein carrying a [4Fe-4S]2+ cluster + 2 S-Adenosyl-L-methionine + 2 Reduced [2Fe-2S] ferredoxin + 8 H+ <=> Dihydrolipoylprotein + [Fe-S] cluster scaffold protein + 2 Hydrogen sulfide + 4 Fe2+ + 2 L-Methionine + 2 5'-Deoxyadenosine + 2 Oxidized [2Fe-2S] ferredoxin (R12424, EC 2.8.1.8). Catalysed by lipoyl synthase: lipA.

[Proline metabolism (module M00972, complete in this genome)]
1. L-Ornithine <=> L-Glutamate 5-semialdehyde. L-Ornithine + 2-Oxoglutarate <=> L-Glutamate 5-semialdehyde + L-Glutamate (R00667, EC 2.6.1.13). Catalysed by ornithine--oxo-acid transaminase: rocD (EG342_02955).
2. L-Glutamate 5-semialdehyde <=> (S)-1-Pyrroline-5-carboxylate. L-Glutamate 5-semialdehyde <=> (S)-1-Pyrroline-5-carboxylate + H2O (R03314). Non-enzymatic.
3. (S)-1-Pyrroline-5-carboxylate <=> L-Proline. L-Proline + NAD+ <=> (S)-1-Pyrroline-5-carboxylate + NADH + H+ (R01248, EC 1.5.1.2). Catalysed by pyrroline-5-carboxylate reductase: EG342_01040. Alternatively: L-Proline + NADP+ <=> (S)-1-Pyrroline-5-carboxylate + NADPH + H+ (R01251, EC 1.5.1.2). Catalysed by pyrroline-5-carboxylate reductase: EG342_01040.
4. L-Proline <=> (S)-1-Pyrroline-5-carboxylate. L-Proline + Quinone <=> (S)-1-Pyrroline-5-carboxylate + Hydroquinone (R01253, EC 1.5.5.2). Catalysed by proline dehydrogenase: EG342_18915.

[C10-C20 isoprenoid biosynthesis, bacteria (module M00364, complete in this genome)]
1. Dimethylallyl diphosphate + Isopentenyl diphosphate <=> Geranyl diphosphate. Dimethylallyl diphosphate + Isopentenyl diphosphate <=> Diphosphate + Geranyl diphosphate (R01658, EC 2.5.1.1). Catalysed by geranylgeranyl diphosphate synthase, type II: EG342_12505.
2. Geranyl diphosphate + Isopentenyl diphosphate <=> trans,trans-Farnesyl diphosphate. Geranyl diphosphate + Isopentenyl diphosphate <=> Diphosphate + trans,trans-Farnesyl diphosphate (R02003, EC 2.5.1.10). Catalysed by geranylgeranyl diphosphate synthase, type II: EG342_12505.
3. trans,trans-Farnesyl diphosphate + Isopentenyl diphosphate <=> Geranylgeranyl diphosphate. trans,trans-Farnesyl diphosphate + Isopentenyl diphosphate <=> Diphosphate + Geranylgeranyl diphosphate (R02061, EC 2.5.1.29). Catalysed by geranylgeranyl diphosphate synthase, type II: EG342_12505.

[Phosphatidylethanolamine (PE) biosynthesis, PA => PS => PE (module M00093, complete in this genome)]
1. Phosphatidate <=> CDP-diacylglycerol. CTP + Phosphatidate <=> Diphosphate + CDP-diacylglycerol (R01799, EC 2.7.7.41). Catalysed by phosphatidate cytidylyltransferase: EG342_06765.
2. CDP-diacylglycerol <=> Phosphatidylserine. CDP-diacylglycerol + L-Serine <=> CMP + Phosphatidylserine (R01800, EC 2.7.8.8). Catalysed by CDP-diacylglycerol---serine O-phosphatidyltransferase: EG342_00630.
3. Phosphatidylserine <=> Phosphatidylethanolamine. Phosphatidylserine <=> Phosphatidylethanolamine + CO2 (R02055, EC 4.1.1.65). Catalysed by phosphatidylserine decarboxylase: EG342_06770, EG342_18230.

[Glycogen biosynthesis, glucose-1P => glycogen/starch (module M00854, complete in this genome)]
1. D-Glucose 1-phosphate <=> UDP-glucose. Reaction R00289. No gene is listed for this step.
2. UDP-glucose <=> Amylose. Reaction R00292. No gene is listed for this step.
3. From the substrate of step 1: D-Glucose 1-phosphate <=> ADP-glucose. ATP + D-Glucose 1-phosphate <=> Diphosphate + ADP-glucose (R00948, EC 2.7.7.27). Catalysed by glucose-1-phosphate adenylyltransferase: EG342_19250.
4. ADP-glucose <=> Amylose. ADP-glucose + Amylose <=> ADP + Amylose (R02421, EC 2.4.1.21). Catalysed by starch synthase: EG342_10775, EG342_19260.
5. Amylose <=> Starch (R02110, EC 2.4.1.18). Catalysed by 1,4-alpha-glucan branching enzyme: glgB (EG342_19265).

[Cysteine biosynthesis, serine => cysteine (module M00021, complete in this genome)]
1. L-Serine <=> O-Acetyl-L-serine. L-Serine + Acetyl-CoA <=> O-Acetyl-L-serine + CoA (R00586, EC 2.3.1.30). Catalysed by serine O-acetyltransferase: EG342_07155, EG342_18130.
2. O-Acetyl-L-serine + Hydrogen sulfide <=> L-Cysteine. O-Acetyl-L-serine + Hydrogen sulfide <=> L-Cysteine + Acetate (R00897, EC 2.5.1.47). Catalysed by cysteine synthase: cysK (EG342_18135).

[UDP-GlcA/GalA biosynthesis, UDP-Glc => UDP-GlcA => UDP-GalA (module M00999, complete in this genome)]
1. UDP-glucose <=> UDP-glucuronate. UDP-glucose + H2O + 2 NAD+ <=> UDP-glucuronate + 2 NADH + 2 H+ (R00286, EC 1.1.1.22). Catalysed by UDPglucose 6-dehydrogenase: EG342_07340.
2. UDP-glucuronate <=> UDP-D-galacturonate (R01385, EC 5.1.3.6). Catalysed by UDP-glucuronate 4-epimerase: EG342_04815.

[Heme biosynthesis, plants and bacteria, glutamate => heme (module M00121, partly present)]
1. L-Glutamate <=> L-Glutamyl-tRNA(Glu). tRNA(Glu) + L-Glutamate + ATP <=> L-Glutamyl-tRNA(Glu) + Diphosphate + AMP (R05578, EC 6.1.1.24). Catalysed by nondiscriminating glutamyl-tRNA synthetase: EG342_02985.
2. L-Glutamyl-tRNA(Glu) <=> (S)-4-Amino-5-oxopentanoate. Reaction R04109 (hemA), as in step 1 of module M00846.
3. (S)-4-Amino-5-oxopentanoate <=> 5-Aminolevulinate. Reaction R02272 (hemL), as in step 2 of module M00846.
4. 5-Aminolevulinate <=> Porphobilinogen. Reaction R00036 (hemB), as in step 3 of module M00846.
5. Porphobilinogen <=> Hydroxymethylbilane. Reaction R00084 (EG342_06355), as in step 4 of module M00846.
6. Hydroxymethylbilane <=> Uroporphyrinogen III. Reaction R03165 (EG342_06350, EG342_06715), as in step 5 of module M00846.
7. Uroporphyrinogen III <=> Coproporphyrinogen III. Uroporphyrinogen III <=> Coproporphyrinogen III + 4 CO2 (R03197, EC 4.1.1.37). Catalysed by uroporphyrinogen decarboxylase: hemE (EG342_06345).
8. Coproporphyrinogen III <=> Protoporphyrinogen IX. Coproporphyrinogen III + 2 S-Adenosyl-L-methionine <=> Protoporphyrinogen IX + 2 CO2 + 2 L-Methionine + 2 5'-Deoxyadenosine (R06895, EC 1.3.98.3). Catalysed by oxygen-independent coproporphyrinogen III oxidase: hemN (EG342_14755).
9. Protoporphyrinogen IX <=> Protoporphyrin. Protoporphyrinogen IX + 3 Acceptor <=> Protoporphyrin + 3 Reduced acceptor (R12605, EC 1.3.99.-). Catalysed by protoporphyrinogen IX oxidase: EG342_13985.
10. Protoporphyrin <=> Heme. Protoporphyrin + Fe2+ <=> Heme + 2 H+ (R00310, EC 4.98.1.1). Catalysed by protoporphyrin/coproporphyrin ferrochelatase: EG342_01175, EG342_15195.

[KDO2-lipid A biosynthesis, Raetz pathway, LpxL-LpxM type (module M00060, partly present)]
1. UDP-N-acetyl-alpha-D-glucosamine <=> UDP-3-O-(3-hydroxytetradecanoyl)-N-acetylglucosamine. (3R)-3-Hydroxytetradecanoyl-[acyl-carrier protein] + UDP-N-acetyl-alpha-D-glucosamine <=> Acyl-carrier protein + UDP-3-O-(3-hydroxytetradecanoyl)-N-acetylglucosamine (R04567, EC 2.3.1.129). Catalysed by UDP-N-acetylglucosamine acyltransferase: EG342_25140.
2. UDP-3-O-(3-hydroxytetradecanoyl)-N-acetylglucosamine <=> UDP-3-O-(3-hydroxytetradecanoyl)-D-glucosamine. UDP-3-O-(3-hydroxytetradecanoyl)-N-acetylglucosamine + H2O <=> UDP-3-O-(3-hydroxytetradecanoyl)-D-glucosamine + Acetate (R04587, EC 3.5.1.108). Catalysed by UDP-3-O-[3-hydroxymyristoyl] N-acetylglucosamine deacetylase / 3-hydroxyacyl-[acyl-carrier-protein] dehydratase: EG342_25145.
3. UDP-3-O-(3-hydroxytetradecanoyl)-D-glucosamine <=> UDP-2,3-bis(3-hydroxytetradecanoyl)glucosamine. UDP-3-O-(3-hydroxytetradecanoyl)-D-glucosamine + (3R)-3-Hydroxytetradecanoyl-[acyl-carrier protein] <=> UDP-2,3-bis(3-hydroxytetradecanoyl)glucosamine + Acyl-carrier protein (R04550, EC 2.3.1.191). Catalysed by UDP-3-O-[3-hydroxymyristoyl] glucosamine N-acyltransferase: EG342_25130, lpxD (EG342_25150).
4. UDP-2,3-bis(3-hydroxytetradecanoyl)glucosamine <=> Lipid X. UDP-2,3-bis(3-hydroxytetradecanoyl)glucosamine + H2O <=> UMP + Lipid X (R04549, EC 3.6.1.54). Catalysed by UDP-2,3-diacylglucosamine hydrolase: EG342_00780.
5. UDP-2,3-bis(3-hydroxytetradecanoyl)glucosamine + Lipid X <=> Lipid A disaccharide. UDP-2,3-bis(3-hydroxytetradecanoyl)glucosamine + Lipid X <=> UDP + Lipid A disaccharide (R04606, EC 2.4.1.182). Catalysed by lipid-A-disaccharide synthase: EG342_02650.
